Sulfur cycle - Chitinophaga caeni
KEGG pathway cbae01320
Organism: Chitinophaga caeni (Prokaryotes > Bacteria > Bacteroidota > Chitinophaga)
The steps and any description are KEGG's general ones. This genome's genes are matched to them by orthology.
Class: Pathway map

[Assimilatory sulfate reduction, sulfate => H2S (module M00176, partly present)]
1) Sulfate => Adenylyl sulfate. ATP + Sulfate <=> Diphosphate + Adenylyl sulfate (R00529, EC 2.7.7.4). Catalysed by sulfate adenylyltransferase subunit 1: COR50_12410; sulfate adenylyltransferase subunit 2: COR50_12415.
2) Adenylyl sulfate => 3'-Phosphoadenylyl sulfate. Reaction R00509. No gene is listed for this step.
3) 3'-Phosphoadenylyl sulfate => Sulfite. Thioredoxin + 3'-Phosphoadenylyl sulfate <=> Thioredoxin disulfide + Sulfite + Adenosine 3',5'-bisphosphate (R02021, EC 1.8.4.8). Catalysed by phosphoadenosine phosphosulfate reductase: COR50_12420.
4) Sulfite => Hydrogen sulfide. Hydrogen sulfide + 6 Oxidized ferredoxin + 3 H2O <=> Sulfite + 6 Reduced ferredoxin + 6 H+ (R00859, EC 1.8.7.1). Catalysed by sulfite reductase (ferredoxin): COR50_22035.

[Further reactions]
Thiosulfate => Tetrathionate. 2 Thiosulfate + 2 Ferricytochrome c <=> Tetrathionate + 2 Ferrocytochrome c (R00029, EC 1.8.2.2). Catalysed by thiosulfate dehydrogenase: COR50_13360.

[Other genes on the map]
COR50_07205: DoxX family protein [K16937; EC 1.8.5.2]
